A KEGG organism pathway
Organism: Lacticaseibacillus paracasei N1115 (Prokaryotes > Bacteria > Bacilli > Lacticaseibacillus)
Genes are placed on KEGG's reference pathway by orthology. The organism may not use every step.

[Reaction sequence 1 (genes listed for only part of it)]
1) Chorismate => Anthranilate. Reaction R00985 or R00986. No gene is listed for this step.
2) Anthranilate <=> N-(5-Phospho-D-ribosyl)anthranilate. N-(5-Phospho-D-ribosyl)anthranilate + Diphosphate <=> Anthranilate + 5-Phospho-alpha-D-ribose 1-diphosphate (R01073, EC 2.4.2.18). Catalysed by anthranilate phosphoribosyltransferase: AF91_14575.
3) N-(5-Phospho-D-ribosyl)anthranilate <=> 1-(2-Carboxyphenylamino)-1-deoxy-D-ribulose 5-phosphate (R03509, EC 5.3.1.24). Catalysed by phosphoribosylanthranilate isomerase: AF91_14555.
4) 1-(2-Carboxyphenylamino)-1-deoxy-D-ribulose 5-phosphate <=> Indoleglycerol phosphate. 1-(2-Carboxyphenylamino)-1-deoxy-D-ribulose 5-phosphate <=> Indoleglycerol phosphate + CO2 + H2O (R03508, EC 4.1.1.48). Catalysed by indole-3-glycerol phosphate synthase: AF91_14560.
5) Indoleglycerol phosphate <=> L-Tryptophan. L-Serine + Indoleglycerol phosphate <=> L-Tryptophan + D-Glyceraldehyde 3-phosphate + H2O (R02722, EC 4.2.1.20). Catalysed by tryptophan synthase alpha chain: AF91_14545; tryptophan synthase beta chain: AF91_14550.

[Further reactions]
- Chorismate <=> Prephenate (R01715, EC 5.4.99.5). Catalysed by chorismate mutase: AF91_08675.
- Phenylpyruvate <=> L-Phenylalanine. L-Phenylalanine + 2-Oxoglutarate <=> Phenylpyruvate + L-Glutamate (R00694, EC 2.6.1.9). Catalysed by histidinol-phosphate aminotransferase: AF91_06705, AF91_06755.
- 3-(4-Hydroxyphenyl)pyruvate <=> L-Tyrosine. L-Tyrosine + 2-Oxoglutarate <=> 3-(4-Hydroxyphenyl)pyruvate + L-Glutamate (R00734, EC 2.6.1.9). Catalysed by histidinol-phosphate aminotransferase: AF91_06705, AF91_06755.
- Indoleglycerol phosphate <=> Indole. Indoleglycerol phosphate <=> Indole + D-Glyceraldehyde 3-phosphate (R02340, EC 4.2.1.20). Catalysed by tryptophan synthase alpha chain: AF91_14545; tryptophan synthase beta chain: AF91_14550.
- Indole => L-Tryptophan. L-Serine + Indole <=> L-Tryptophan + H2O (R00674, EC 4.2.1.20). Catalysed by tryptophan synthase alpha chain: AF91_14545; tryptophan synthase beta chain: AF91_14550.

The pathway described above: Phenylalanine, tyrosine and tryptophan biosynthesis - Lacticaseibacillus paracasei N1115
KEGG pathway lpq00400
Class: Metabolism > Amino acid metabolism
